A KEGG organism pathway
Organism: Bacillus velezensis NAU-B3 (Prokaryotes > Bacteria > Bacilli > Bacillus)
Derived from the reference map by orthology, which does not show that the pathway is active here.

Reactions:
  D-Ornithine <=> 5-Amino-2-oxopentanoic acid. D-Ornithine + 2-Oxo acid <=> 5-Amino-2-oxopentanoic acid + D-Amino acid (R02459, EC 2.6.1.21). Catalysed by D-alanine transaminase: dat (BAPNAU_2812).
  D-Arginine <=> 5-Guanidino-2-oxopentanoate. D-Arginine + 2-Oxo acid <=> 5-Guanidino-2-oxopentanoate + D-Amino acid (R02924, EC 2.6.1.21). Catalysed by D-alanine transaminase: dat.
  L-Arginine <=> D-Arginine (R00567, EC 5.1.1.10). Catalysed by amino-acid racemase: racX (BAPNAU_0474).
  L-Alanine <=> D-Alanine (R00401, EC 5.1.1.1). Catalysed by alanine racemase: alr (BAPNAU_0441), yncD (BAPNAU_1329).
  D-Alanine <=> Pyruvate. D-Alanine + 2-Oxoglutarate <=> Pyruvate + D-Glutamate (R01148, EC 2.6.1.21). Catalysed by D-alanine transaminase: dat.
  D-Alanine => D-Alanyl-D-alanine. ATP + 2 D-Alanine <=> ADP + Orthophosphate + D-Alanyl-D-alanine (R01150, EC 6.3.2.4). Catalysed by D-alanine-D-alanine ligase: ddl (BAPNAU_0433).
  D-Alanine <=> Pyruvate. D-Amino acid + Pyruvate <=> 2-Oxo acid + D-Alanine (R01344, EC 2.6.1.21). Catalysed by D-alanine transaminase: dat.
  D-Alanine => O-D-Alanyl-poly(ribitol phosphate). ATP + D-Alanine + Poly(ribitol phosphate) <=> AMP + Diphosphate + O-D-Alanyl-poly(ribitol phosphate) (R02718, EC 6.1.1.13). Catalysed by D-alanine--poly(phosphoribitol) ligase subunit 1: dltA (BAPNAU_3767); D-alanine--poly(phosphoribitol) ligase subunit 2: dltC (BAPNAU_3769).
  L-Glutamine <=> D-Glutamine (R00579, EC 5.1.1.10). Catalysed by amino-acid racemase: racX.
  D-Glutamine => D-Glutamate. D-Glutamine + H2O <=> D-Glutamate + Ammonia (R01579, EC 3.5.1.2). Catalysed by glutaminase: ybgJ (BAPNAU_0226), ylaM (BAPNAU_2285); phosphoribosylformylglycinamidine synthase subunit PurQ / glutaminase: purQ (BAPNAU_0613).
  D-Glutamate => UDP-N-acetylmuramoyl-L-alanyl-D-glutamate. ATP + UDP-N-acetylmuramoyl-L-alanine + D-Glutamate <=> ADP + Orthophosphate + UDP-N-acetylmuramoyl-L-alanyl-D-glutamate (R02783, EC 6.3.2.9). Catalysed by UDP-N-acetylmuramoylalanine--D-glutamate ligase: murD (BAPNAU_2247).
  N-Acetyl-D-glutamate <=> N-Acetyl-L-glutamate (R13097, EC 5.1.1.25). Catalysed by L-Ala-D/L-Glu epimerase / N-acetyl-D-glutamate racemase: ykfB (BAPNAU_2483).
  L-Glutamate <=> D-Glutamate (R00260, EC 5.1.1.3). Catalysed by glutamate racemase: racE (BAPNAU_1007).
  L-Serine <=> D-Serine (R00589, EC 5.1.1.10). Catalysed by amino-acid racemase: racX.
  D-Serine <=> Pyruvate. D-Serine <=> Pyruvate + Ammonia (R00221, EC 4.3.1.18). Catalysed by D-serine dehydratase: dsdA (BAPNAU_1396).
  L-Ornithine <=> D-Ornithine (R00672, EC 5.1.1.10). Catalysed by amino-acid racemase: racX.
  D-Phenylalanine <=> Phenylpyruvate. D-Phenylalanine + 2-Oxoglutarate <=> Phenylpyruvate + D-Glutamate (R01582, EC 2.6.1.21). Catalysed by D-alanine transaminase: dat.
  L-Cysteine <=> D-Cysteine (R00903, EC 5.1.1.10). Catalysed by amino-acid racemase: racX.
  LL-2,6-Diaminoheptanedioate <=> meso-2,6-Diaminoheptanedioate (R02735, EC 5.1.1.7). Catalysed by diaminopimelate epimerase: dapF (BAPNAU_3108).
  meso-2,6-Diaminoheptanedioate => L-Lysine. meso-2,6-Diaminoheptanedioate <=> L-Lysine + CO2 (R00451, EC 4.1.1.20). Catalysed by diaminopimelate decarboxylase: lysA1 (BAPNAU_1438).
  L-Lysine <=> D-Lysine (R00460, EC 5.1.1.10). Catalysed by amino-acid racemase: racX.
  D-Lysine => 6-Amino-2-oxohexanoate. D-Lysine + 2-Oxo acid <=> 6-Amino-2-oxohexanoate + D-Amino acid (R02851, EC 2.6.1.21). Catalysed by D-alanine transaminase: dat.

The pathway described above: D-Amino acid metabolism - Bacillus velezensis NAU-B3
KEGG pathway bamb00470
Class: Metabolism > Metabolism of other amino acids
